Lysine degradation in an organism or community that the file does not name
Subsystem of 1496.5105.PATRIC.KEGGprot.bhi (csbl/cdifficile_diet_interactions), a genome-scale metabolic model of an organism or community that the file does not name. It holds 4 reactions and 4 genes.
The model file names no subsystems; reactions are grouped by the subsystem or pathway that their identifiers have in BiGG, VMH, KEGG or MetaCyc, so a group may be only a fragment of its pathway.
Gene identifiers with a prefix, such as cdf:CD630_26780, appear to be sequence matches in KEGG and can belong to other species.

- Butyryl-CoA + Acetoacetate <=> Acetoacetyl-CoA + Butyrate in the cytosol. Butanoyl-CoA:acetoacetate CoA-transferase (EC 2.8.3.9), encoded by cdf:CD630_26780 or cdc:CD196_2518.
- 2,5-Diaminohexanoate + H2O + NAD <=> 2-Amino-5-oxohexanoate + NADH + NH3 + H+ in the cytosol. 2,5-Diaminohexanoate:NAD+ oxidoreductase (deaminating) (EC 1.4.1.12), encoded by cdf:CD630_04420.
- H2O + NADP + 2,5-Diaminohexanoate <=> NADPH + NH3 + H+ + 2-Amino-5-oxohexanoate in the cytosol. 2,5-Diaminohexanoate:NADP+ oxidoreductase (deaminating) (EC 1.4.1.12), encoded by cdf:CD630_04420.
- L-Lysine <=> L-beta-Lysine in the cytosol. L-Lysine 2,3-aminomutase (EC 5.4.3.2), encoded by tli:Tlie_1391.

Genes: cdf:CD630_26780, cdc:CD196_2518, cdf:CD630_04420, tli:Tlie_1391